Pathway: C5-Branched dibasic acid metabolism - Lactobacillus johnsonii FI9785
KEGG pathway ljf00660
Organism: Lactobacillus johnsonii FI9785 (Prokaryotes > Bacteria > Bacilli > Lactobacillus)
Derived from the reference map by orthology, which does not show that the pathway is active here.
Class: Metabolism > Carbohydrate metabolism

Reactions
  Pyruvate => (S)-2-Acetolactate. (S)-2-Acetolactate + CO2 <=> 2 Pyruvate (R00226, EC 2.2.1.6). Catalysed by acetolactate synthase I/II/III large subunit: als (FI9785_1083).
  (S)-2-Acetolactate => (R)-Acetoin. (S)-2-Acetolactate <=> (R)-Acetoin + CO2 (R02948, EC 4.1.1.5). Catalysed by acetolactate decarboxylase: aldB (FI9785_1082).
